Rectum.out.p_ctg.gfa.seq.fa.len.linear.fa.bin.1282 (ParkinsonLab/ChickenGIT_modeling): poly(glycerol phosphate) wall teichoic acid biosynthesis
Organism: an organism or community that the file does not name
5 reactions and 3 genes.
The model file names no subsystems; reactions are grouped by the subsystem or pathway that their identifiers have in BiGG, VMH, KEGG or MetaCyc, so a group may be only a fragment of its pathway.

1. ATP phosphohydrolase (protein-secreting) (rxn00062_c0), EC 7.6.2.2, 3.6.3.44
   H2O + ATP → ADP + Phosphate + H+  (cytosol)
   Genes: Rectum_out_p_ctg_gfa_seq_fa_len_linear_f_609676_608246

2. UDP-N-acetyl-D-glucosamine 2-epimerase (rxn00292_c0), EC 5.1.3.14
   H2O + UDP-N-acetylglucosamine → UDP + N-Acetyl-D-mannosamine  (cytosol)
   Genes: Rectum_out_p_ctg_gfa_seq_fa_len_linear_f_726924_725824

3. UDP-N-acetyl-D-glucosamine 2-epimerase (rxn00297_c0), EC 5.1.3.14
   UDP-N-acetylglucosamine ⇌ UDP-N-acetyl-D-mannosamine  (cytosol)
   Genes: Rectum_out_p_ctg_gfa_seq_fa_len_linear_f_726924_725824

4. N-acetyl-D-mannosamine N-acetylmannosaminohydrolase (rxn01953_c0), EC 5.1.3.14
   H2O + UDP-N-acetyl-D-mannosamine → UDP + N-Acetyl-D-mannosamine  (cytosol)
   Genes: Rectum_out_p_ctg_gfa_seq_fa_len_linear_f_726924_725824

5. UDP-N-acetyl-D-glucosamine:undecaprenyl-phosphate N-acetyl-D-glucosamine phosphotransferase (rxn08040_c0), EC 2.7.8.33
   UDP-N-acetylglucosamine + Undecaprenylphosphate ⇌ UMP + Undecaprenyl diphospho N-acetyl-glucosamine  (cytosol)
   Genes: Rectum_out_p_ctg_gfa_seq_fa_len_linear_f_1103646_1104605